Folate metabolism in Cronobacter sakazakii 696
Subsystem of AGORA2 Cronobacter sakazakii 696, a genome-scale metabolic model of Cronobacter sakazakii 696, version 2.01. It holds 16 reactions and 20 genes.

- chorismate + L-glutamine => 4-amino-4-deoxychorismate + L-glutamate in the cytosol. 4-amino-4-deoxychorismate synthase (EC 2.6.1.85), encoded by BN128_RS18490 or BN128_RS10525 or BN128_RS11160 or WP_007869096.1.
- 4-amino-4-deoxychorismate => 4-Aminobenzoate + H+ + Pyruvate in the cytosol. 4-aminobenzoate synthase (EC 4.1.3.38), encoded by WP_007866806.1 or BN128_RS07100.
- 2-Amino-4-hydroxy-6-hydroxymethyl-7,8-dihydropteridine + 4-Aminobenzoate => Dihydropteroate + H2O in the cytosol. dihydropteroate synthase (EC 2.5.1.15), encoded by (BN128_RS22400 or WP_007872865.1) or WP_007866474.1.
- 2-Amino-4-hydroxy-6-hydroxymethyl-7,8-dihydropteridine diphosphate + 4-Aminobenzoate => Dihydropteroate + Diphosphate in the cytosol. dihydropteroate synthase (EC 2.5.1.15), encoded by (BN128_RS22400 or WP_007872865.1) or WP_007866474.1.
- 7,8-Dihydrofolate + NADP+ <=> Folate + NADPH in the cytosol. dihydrofolate reductase (EC 1.5.1.3), encoded by BN128_RS08780 or (BN128_RS00485 or folA).
- 7,8-Dihydrofolate + H+ + NADPH <=> NADP+ + 5,6,7,8-Tetrahydrofolate in the cytosol. Dihydrofolate Reductase (EC 1.5.1.3), encoded by BN128_RS08780 or (BN128_RS00485 or folA).
- Dihydroneopterin => 2-Amino-4-hydroxy-6-hydroxymethyl-7,8-dihydropteridine + glycolaldehyde in the cytosol. dihydroneopterin aldolase (EC 4.1.2.25), encoded by BN128_RS16585.
- 2-Amino-4-hydroxy-6-hydroxymethyl-7,8-dihydropteridine + ATP => 2-Amino-4-hydroxy-6-hydroxymethyl-7,8-dihydropteridine diphosphate + AMP + H+ in the cytosol. 2-amino-4-hydroxy-6-hydroxymethyldihydropteridine diphosphokinase (EC 2.7.6.3), encoded by BN128_RS01115.
- 5-formyltetrahydrofolate(2-) + ATP => ADP + 5,10-Methenyltetrahydrofolate + phosphate in the cytosol. 5-Formethyltetrahydrofolate Cyclo-Ligase (EC 6.3.3.2), encoded by BN128_RS16270 or WP_038878740.1.
- H2O + 5,10-Methenyltetrahydrofolate <=> 10-Formyltetrahydrofolate + H+ in the cytosol. Methenyltetrahydrofolate Cyclohydrolase (EC 3.5.4.9), encoded by BN128_RS03595 and BN128_RS03595.
- 5,10-Methylenetetrahydrofolate + NADP+ <=> 5,10-Methenyltetrahydrofolate + NADPH in the cytosol. Methylenetetrahydrofolate Dehydrogenase (NADP) (EC 1.5.1.5), encoded by BN128_RS03595 and BN128_RS03595.
- 5-Methyltetrahydrofolate + NADP+ <=> 2 H+ + 5,10-Methylenetetrahydrofolate + NADPH in the cytosol. methylenetetrahydrofolate reductase NADPH2 (EC 1.5.1.20), encoded by WP_007872140.1 or BN128_RS20370.
- GTP + H2O => Formamidopyrimidine nucleoside triphosphate in the cytosol. GTP 7, 8-8, 9-Dihydrolase (EC 3.5.4.16), encoded by BN128_RS12970.
- Formamidopyrimidine nucleoside triphosphate + H2O => 2,5-Diaminopyrimidine nucleoside triphosphate + Formate + H+ in the cytosol. Formamidopyrimidine Nucleoside Triphosphate 7, 8-8, 9-Dihydrolase (EC 3.5.4.16), encoded by BN128_RS12970.
- 2,5-Diaminopyrimidine nucleoside triphosphate => 2,5-Diamino-6-(5-triphosphoryl-3,4-trihydroxy-2-oxopentyl)- amino-4-oxopyrimidine in the cytosol. GTP 7, 8-8, 9-Dihydrolase (EC 3.5.4.16), encoded by BN128_RS12970.
- 7,8-dihydroneopterin 3-triphosphate(4-) + H2O => 2,5-Diamino-6-(5-triphosphoryl-3,4-trihydroxy-2-oxopentyl)- amino-4-oxopyrimidine in the cytosol. 2-Amino-4-Hydroxy-6- (Erythro-1, 2, 3-Trihydroxypropyl) Dihydropteridine Triphosphate 7, 8-8, 9-Dihydrolase (EC 3.5.4.16), encoded by BN128_RS12970.

Genes: WP_007866806.1, BN128_RS07100, BN128_RS18490, BN128_RS10525, BN128_RS11160, WP_007869096.1, BN128_RS08780, BN128_RS00485, folA, BN128_RS16585, BN128_RS22400, WP_007872865.1, WP_007866474.1, BN128_RS16270, WP_038878740.1, BN128_RS01115, WP_007872140.1, BN128_RS20370, BN128_RS03595, BN128_RS12970